A KEGG organism pathway
Organism: Campylobacter jejuni subsp. jejuni 00-2544 (Prokaryotes > Bacteria > Campylobacterota > Campylobacter)
Genes are placed on KEGG's reference pathway by orthology. The organism may not use every step.

[Reaction sequence 1 (genes listed for only part of it)]
1. GTP => 2,5-Diamino-6-(5-phospho-D-ribosylamino)pyrimidin-4(3H)-one. GTP + 4 H2O <=> Formate + 2,5-Diamino-6-(5-phospho-D-ribosylamino)pyrimidin-4(3H)-one + 2 Orthophosphate (R00425, EC 3.5.4.25). Catalysed by GTP cyclohydrolase II: N755_01001; 3,4-dihydroxy 2-butanone 4-phosphate synthase / GTP cyclohydrolase II: N755_00605.
2. 2,5-Diamino-6-(5-phospho-D-ribosylamino)pyrimidin-4(3H)-one => 5-Amino-6-(5'-phosphoribosylamino)uracil. 2,5-Diamino-6-(5-phospho-D-ribosylamino)pyrimidin-4(3H)-one + H2O <=> 5-Amino-6-(5'-phosphoribosylamino)uracil + Ammonia (R03459, EC 3.5.4.26). Catalysed by diaminohydroxyphosphoribosylaminopyrimidine deaminase / 5-amino-6-(5-phosphoribosylamino)uracil reductase: N755_01649.
3. 5-Amino-6-(5'-phosphoribosylamino)uracil => 5-Amino-6-(5'-phospho-D-ribitylamino)uracil. 5-Amino-6-(5'-phospho-D-ribitylamino)uracil + NADP+ <=> 5-Amino-6-(5'-phosphoribosylamino)uracil + NADPH + H+ (R03458, EC 1.1.1.193). Catalysed by diaminohydroxyphosphoribosylaminopyrimidine deaminase / 5-amino-6-(5-phosphoribosylamino)uracil reductase: N755_01649.
4. 5-Amino-6-(5'-phospho-D-ribitylamino)uracil => 5-Amino-6-(1-D-ribitylamino)uracil. Reaction R07280. No gene is listed for this step.
5. New starting compound: D-Ribulose 5-phosphate => L-3,4-Dihydroxybutan-2-one 4-phosphate. D-Ribulose 5-phosphate <=> L-3,4-Dihydroxybutan-2-one 4-phosphate + Formate (R07281, EC 4.1.99.12). Catalysed by 3,4-dihydroxy 2-butanone 4-phosphate synthase / GTP cyclohydrolase II: N755_00605.
6. 5-Amino-6-(1-D-ribitylamino)uracil + L-3,4-Dihydroxybutan-2-one 4-phosphate => 6,7-Dimethyl-8-(D-ribityl)lumazine. 5-Amino-6-(1-D-ribitylamino)uracil + L-3,4-Dihydroxybutan-2-one 4-phosphate <=> 6,7-Dimethyl-8-(D-ribityl)lumazine + 2 H2O + Orthophosphate (R04457, EC 2.5.1.78). Catalysed by 6,7-dimethyl-8-ribityllumazine synthase: ribH (N755_00416).
7. 6,7-Dimethyl-8-(D-ribityl)lumazine => Riboflavin. 2 6,7-Dimethyl-8-(D-ribityl)lumazine <=> Riboflavin + 5-Amino-6-(1-D-ribitylamino)uracil (R00066, EC 2.5.1.9). Catalysed by riboflavin synthase: N755_01217.
8. Riboflavin => FMN. ATP + Riboflavin <=> ADP + FMN (R00549, EC 2.7.1.26). Catalysed by riboflavin kinase / FMN adenylyltransferase: N755_00622.
9. FMN => FAD. ATP + FMN <=> Diphosphate + FAD (R00161, EC 2.7.7.2). Catalysed by riboflavin kinase / FMN adenylyltransferase: N755_00622.

[Further reactions]
Dimethylallyl phosphate + Reduced FMN => Prenylated FMNH2. Dimethylallyl phosphate + Reduced FMN <=> Prenylated FMNH2 + Orthophosphate (R11225, EC 2.5.1.129). Catalysed by flavin prenyltransferase: N755_00788.

Name of this pathway: Riboflavin metabolism - Campylobacter jejuni subsp. jejuni 00-2544
KEGG pathway cjen00740
Class: Metabolism > Metabolism of cofactors and vitamins
